Organism: Rattus norvegicus
Category: Metabolite Pathway / Metabolic

## Description
A triglyceride (TG, triacylglycerol, TAG, or triacylglyceride) is an ester derived from glycerol and three fatty acids. Triglycerides are the main constituents of body fat in humans and other animals, as well as vegetable fat. They are also present in the blood to enable the bidirectional transference of adipose fat and blood glucose from the liver, and are a major component of human skin oils (Wikipedia). De novo biosynthesis of triglycerides is also known as the phosphatidic acid pathway, and it is mainly associated with the liver and adipose tissue. All membrane-localized enzymes are coloured dark green in the image. First, dihydroxyacetone phosphate (or glycerone phosphate) from glycolysis is used by the cytosolic enzyme glycerol-3-phosphate dehydrogenase [NAD(+)] to synthesize sn-glycerol 3-phosphate. Second, the mitochondrial outer membrane enzyme glycerol-3-phosphate acyltransferase esterifies an acyl-group to the sn-1 position of sn-glycerol 3-phosphate to form 1-acyl-sn-glycerol 3-phosphate (lysophosphatidic acid or LPA). The next three steps are localized to the endoplasmic reticulum membrane. The enzyme 1-acyl-sn-glycerol-3-phosphate acyltransferase converts LPA into phosphatidic acid (1,2-diacyl-sn-glycerol 3-phosphate) by esterifying an acyl-group to the sn-2 position of the glycerol backbone. Next, magnesium-dependent phosphatidate phosphatase catalyzes the conversion of phosphatidic acid into diacylglycerol. Last, the enzyme diacylglycerol O-acyltransferase synthesizes triacylglycerol from diacylglycerol and a fatty acyl-CoA.

## Proteins
Glycerol-3-phosphate dehydrogenase [NAD(+)] (Gpd1l, D3ZAP9); Glycerol-3-phosphate acyltransferase 2, mitochondrial (Gpat2, D3ZI76); 1-acylglycerol-3-phosphate O-acyltransferase 1; Lipin 2; Diacylglycerol O-acyltransferase 1 (Dgat1, Q9ERM3)

## Metabolites
Coenzyme A; DG(i-21:0/17:0/0:0); Dihydroxyacetone phosphate; Glycerol 3-phosphate; Heptadecanoyl-CoA; Hydrogen Ion; Isoheneicosanoyl-CoA; LPA(i-21:0/0:0); NAD; NADH; PA(i-21:0/17:0); Phosphate; Stearoyl-CoA; TG(i-21:0/17:0/18:0); Water

## Reactions
1. NADH + Dihydroxyacetone phosphate + Hydrogen Ion => NAD + Glycerol 3-phosphate; catalysed by Glycerol-3-phosphate dehydrogenase [NAD(+)], cytoplasmic (Gpd1l)
2. Isoheneicosanoyl-CoA + Glycerol 3-phosphate => Coenzyme A + LPA(i-21:0/0:0); catalysed by Glycerol-3-phosphate acyltransferase 2, mitochondrial (Gpat2)
3. Transport: LPA(i-21:0/0:0) [Mitochondrial Outer Membrane] => LPA(i-21:0/0:0) [Endoplasmic Reticulum Membrane]
4. Heptadecanoyl-CoA + LPA(i-21:0/0:0) => Coenzyme A + PA(i-21:0/17:0); catalysed by 1-acylglycerol-3-phosphate O-acyltransferase 1
5. Water + PA(i-21:0/17:0) => DG(i-21:0/17:0/0:0) + Phosphate; catalysed by Lipin 2
6. DG(i-21:0/17:0/0:0) + Stearoyl-CoA => Coenzyme A + TG(i-21:0/17:0/18:0); catalysed by Diacylglycerol O-acyltransferase (Dgat1)

## Linked pathways
Glycolysis via Dihydroxyacetone phosphate

## References
PMID 15057822, PMID 22673903

Pathway: De Novo Triacylglycerol Biosynthesis TG(i-21:0/17:0/18:0) (SMP0107656, PW108697)